Valine, leucine and isoleucine degradation in Helicobacter cetorum (strain ATCC BAA-540 / MIT 99-5656)
Subsystem of Path2Models BMID000000142418, a genome-scale metabolic model of Helicobacter cetorum (strain ATCC BAA-540 / MIT 99-5656). It holds 7 reactions and 9 genes.
The model assigns no subsystems; reactions are grouped by the KEGG pathway of their KEGG reaction, so a group may be only a fragment of its pathway. Arrows are two-way because the pipeline did not curate directions.

reaction | equation | compartment | EC | gene rule | PMID
MNXR5949_i: L-Isoleucine:oxygen oxidoreductase (deaminating) | H2O + L-isoleucine zwitterion + dioxygen ⇌ NH4(+) + hydrogen peroxide + (S)-3-methyl-2-oxovalerate | intracellular | 1.4.3.2 | HCD_04675 | -
MNXR31743_i: L-Isoleucine:2-oxoglutarate aminotransferase | 2-oxoglutarate + L-isoleucine zwitterion ⇌ (S)-3-methyl-2-oxovalerate + L-glutamate | intracellular | 2.6.1.42, 2.6.1.67 | HCD_04675 | -
MNXR32586_i: L-Valine:2-oxoglutarate aminotransferase | 3-methyl-2-oxobutanoate + L-glutamate ⇌ L-valine zwitterion + 2-oxoglutarate | intracellular | 2.6.1.42, 2.6.1.6 | HCD_04675 | -
MNXR31792_i: L-Leucine:2-oxoglutarate aminotransferase | 4-methyl-2-oxopentanoate + L-glutamate ⇌ L-leucine zwitterion + 2-oxoglutarate | intracellular | 2.6.1.42, 2.6.1.6, 2.6.1.67 | HCD_04675 | -
MNXR5732_i: L-leucine:NAD+ oxidoreductase (deaminating) | H(+) + NADH(2-) + NH4(+) + 4-methyl-2-oxopentanoate ⇌ L-leucine zwitterion + H2O + NAD(+) | intracellular | 1.4.1.9 | HCD_04675 | -
MNXR14818_i: L-Valine:NAD+ oxidoreductase(deaminating) | H(+) + NADH(2-) + NH4(+) + 3-methyl-2-oxobutanoate ⇌ L-valine zwitterion + H2O + NAD(+) | intracellular | 1.4.1.23, 1.4.1.9 | HCD_04675 | -
MNXR60456_i: enzyme N6-(dihydrolipoyl)lysine:NAD+ oxidoreductase | H(+) + NADH(2-) + Enzyme N6-(lipoyl)lysine ⇌ dihydrolipoylprotein + NAD(+) | intracellular | 1.8.1.4 | HCD_01295 or HCD_01300 or HCD_01305 or HCD_01310 or HCD_08000 or HCD_08005 or HCD_08010 or HCD_08015 | -